# Cardiolipin Biosynthesis CL(18:1(9Z)/22:6(4Z,7Z,10Z,13Z,16Z,19Z)/22:6(4Z,7Z,10Z,13Z,16Z,19Z)/22:6(4Z,7Z,10Z,13Z,16Z,19Z)) (SMP0094736, PW095757)

Organism: Rattus norvegicus
Category: Metabolic

## Description
Cardiolipin (CL) is an important component of the inner mitochondrial membrane where it constitutes about 20% of the total lipid composition. It is essential for the optimal function of numerous enzymes that are involved in mitochondrial energy metabolism (Wikipedia). Cardiolipin biosynthesis occurs mainly in the mitochondria, but there also exists an alternative synthesis route for CDP-diacylglycerol that takes place in the endoplasmic reticulum. This second route may supplement this pathway. All membrane-localized enzymes are coloured dark green in the image. First, dihydroxyacetone phosphate (or glycerone phosphate) from glycolysis is used by the cytosolic enzyme glycerol-3-phosphate dehydrogenase [NAD(+)] to synthesize sn-glycerol 3-phosphate. Second, the mitochondrial outer membrane enzyme glycerol-3-phosphate acyltransferase esterifies an acyl-group to the sn-1 position of sn-glycerol 3-phosphate to form 1-acyl-sn-glycerol 3-phosphate (lysophosphatidic acid or LPA). Third, the enzyme 1-acyl-sn-glycerol-3-phosphate acyltransferase converts LPA into phosphatidic acid (PA or 1,2-diacyl-sn-glycerol 3-phosphate) by esterifying an acyl-group to the sn-2 position of the glycerol backbone. PA is then transferred to the inner mitochondrial membrane to continue cardiolipin synthesis. Fourth, magnesium-dependent phosphatidate cytidylyltransferase catalyzes the conversion of PA into CDP-diacylglycerol. Fifth, CDP-diacylglycerol--glycerol-3-phosphate 3-phosphatidyltransferase synthesizes phosphatidylglycerophosphate (PGP). Sixth, phosphatidylglycerophosphatase and protein-tyrosine phosphatase dephosphorylates PGP to form phosphatidylglycerol (PG). Last, cardiolipin synthase catalyzes the synthesis of cardiolipin by transferring a phosphatidyl group from a second CDP-diacylglycerol to PG. It requires a divalent metal cation cofactor.

## Reactions
1. NADH + Dihydroxyacetone phosphate + Hydrogen Ion => NAD + Glycerol 3-phosphate; catalyst: Glycerol-3-phosphate dehydrogenase [NAD(+)], cytoplasmic (Gpd1l)
2. Oleoyl-CoA + Glycerol 3-phosphate => Coenzyme A + LPA(18:1(9Z)/0:0); catalyst: Glycerol-3-phosphate acyltransferase 2, mitochondrial (Gpat2)
3. Docosahexaenoyl-CoA + LPA(18:1(9Z)/0:0) => Coenzyme A + PA(18:1(9Z)/22:6(4Z,7Z,10Z,13Z,16Z,19Z)); catalyst: 1-acylglycerol-3-phosphate O-acyltransferase 1
4. Transport: PA(18:1(9Z)/22:6(4Z,7Z,10Z,13Z,16Z,19Z)) [Mitochondrial Outer Membrane] => PA(18:1(9Z)/22:6(4Z,7Z,10Z,13Z,16Z,19Z)) [Mitochondrial Inner Membrane]
5. Cytidine triphosphate + PA(18:1(9Z)/22:6(4Z,7Z,10Z,13Z,16Z,19Z)) => CDP-DG(18:1(9Z)/22:6(4Z,7Z,10Z,13Z,16Z,19Z)) + Pyrophosphate; catalyst: Phosphatidate cytidylyltransferase (Cds2); EC 2.7.7.41
6. CDP-DG(18:1(9Z)/22:6(4Z,7Z,10Z,13Z,16Z,19Z)) + Glycerol 3-phosphate => Cytidine monophosphate + PGP(18:1(9Z)/22:6(4Z,7Z,10Z,13Z,16Z,19Z)); catalyst: CDP-diacylglycerol--glycerol-3-phosphate 3-phosphatidyltransferase (Pgs1); EC 2.7.8.5
7. Water + PGP(18:1(9Z)/22:6(4Z,7Z,10Z,13Z,16Z,19Z)) => PG(18:1(9Z)/22:6(4Z,7Z,10Z,13Z,16Z,19Z)) + Phosphate; catalyst: Phosphatidylglycerophosphatase and protein-tyrosine phosphatase 1 (Ptpmt1)
8. PG(18:1(9Z)/22:6(4Z,7Z,10Z,13Z,16Z,19Z)) + CDP-DG(22:6(4Z,7Z,10Z,13Z,16Z,19Z)/22:6(4Z,7Z,10Z,13Z,16Z,19Z)) => Cytidine monophosphate + CL(18:1(9Z)/22:6(4Z,7Z,10Z,13Z,16Z,19Z)/22:6(4Z,7Z,10Z,13Z,16Z,19Z)/22:6(4Z,7Z,10Z,13Z,16Z,19Z)); catalyst: Cardiolipin synthase (CMP-forming) (Crls1)

## Linked pathways
Glycolysis via Dihydroxyacetone phosphate

## Proteins
Phosphatidate cytidylyltransferase (Cds2, G3V8W2); Phosphatidylglycerophosphatase and protein-tyrosine phosphatase 1 (Ptpmt1, G3V7B6); CDP-diacylglycerol--glycerol-3-phosphate 3-phosphatidyltransferase (Pgs1, D4A5W8); Cardiolipin synthase (CMP-forming) (Crls1, Q5U2V5); Glycerol-3-phosphate dehydrogenase [NAD(+)] (Gpd1l, D3ZAP9); Glycerol-3-phosphate acyltransferase 2, mitochondrial (Gpat2, D3ZI76); 1-acylglycerol-3-phosphate O-acyltransferase 1

## Metabolites
CDP-DG(18:1(9Z)/22:6(4Z,7Z,10Z,13Z,16Z,19Z)); CDP-DG(22:6(4Z,7Z,10Z,13Z,16Z,19Z)/22:6(4Z,7Z,10Z,13Z,16Z,19Z)); CL(18:1(9Z)/22:6(4Z,7Z,10Z,13Z,16Z,19Z)/22:6(4Z,7Z,10Z,13Z,16Z,19Z)/22:6(4Z,7Z,10Z,13Z,16Z,19Z)); Coenzyme A; Cytidine monophosphate; Cytidine triphosphate; Dihydroxyacetone phosphate; Docosahexaenoyl-CoA; Glycerol 3-phosphate; Hydrogen Ion; LPA(18:1(9Z)/0:0); NAD; NADH; Oleoyl-CoA; PA(18:1(9Z)/22:6(4Z,7Z,10Z,13Z,16Z,19Z)); PG(18:1(9Z)/22:6(4Z,7Z,10Z,13Z,16Z,19Z)); PGP(18:1(9Z)/22:6(4Z,7Z,10Z,13Z,16Z,19Z)); Phosphate; Pyrophosphate; Water